# Cardiolipin Biosynthesis CL(18:2(9Z,12Z)/20:3(11Z,14Z,17Z)/18:4(6Z,9Z,12Z,15Z)/18:1(9Z)) (PW249874)

Organism: Homo sapiens
Category: Metabolic

## Summary
Cardiolipin (CL) is an important component of the inner mitochondrial membrane where it constitutes about 20% of the total lipid composition. It is essential for the optimal function of numerous enzymes that are involved in mitochondrial energy metabolism (Wikipedia). Cardiolipin biosynthesis occurs mainly in the mitochondria, but there also exists an alternative synthesis route for CDP-diacylglycerol that takes place in the endoplasmic reticulum. This second route may supplement this pathway. All membrane-localized enzymes are coloured dark green in the image. First, dihydroxyacetone phosphate (or glycerone phosphate) from glycolysis is used by the cytosolic enzyme glycerol-3-phosphate dehydrogenase [NAD(+)] to synthesize sn-glycerol 3-phosphate. Second, the mitochondrial outer membrane enzyme glycerol-3-phosphate acyltransferase esterifies an acyl-group to the sn-1 position of sn-glycerol 3-phosphate to form 1-acyl-sn-glycerol 3-phosphate (lysophosphatidic acid or LPA). Third, the enzyme 1-acyl-sn-glycerol-3-phosphate acyltransferase converts LPA into phosphatidic acid (PA or 1,2-diacyl-sn-glycerol 3-phosphate) by esterifying an acyl-group to the sn-2 position of the glycerol backbone. PA is then transferred to the inner mitochondrial membrane to continue cardiolipin synthesis. Fourth, magnesium-dependent phosphatidate cytidylyltransferase catalyzes the conversion of PA into CDP-diacylglycerol. Fifth, CDP-diacylglycerol--glycerol-3-phosphate 3-phosphatidyltransferase synthesizes phosphatidylglycerophosphate (PGP). Sixth, phosphatidylglycerophosphatase and protein-tyrosine phosphatase dephosphorylates PGP to form phosphatidylglycerol (PG). Last, cardiolipin synthase catalyzes the synthesis of cardiolipin by transferring a phosphatidyl group from a second CDP-diacylglycerol to PG. It requires a divalent metal cation cofactor.

## Reactions among these elements
1. Dihydroxyacetone phosphate + NADH => Glycerol 3-phosphate + NAD; enzyme: Glycerol-3-phosphate dehydrogenase [NAD(+)], cytoplasmic (GPD1)
2. Linoleoyl-CoA + Glycerol 3-phosphate => Coenzyme A + LysoPA(18:2(9Z,12Z)/0:0); enzyme: Glycerol-3-phosphate acyltransferase (GPAM), glycerol-3-phosphate acyltransferase

## Proteins
Glycerol-3-phosphate dehydrogenase [NAD(+)], cytoplasmic (GPD1, P21695); 1-Acyl-sn-glycerol-3-phosphate acyltransferase epsilon (AGPAT5, Q9NUQ2); Phosphatidate cytidylyltransferase 2 (CDS2, O95674); CDP-diacylglycerol--glycerol-3-phosphate 3-phosphatidyltransferase, mitochondrial (PGS1, Q32NB8); Phosphatidylglycerophosphatase and protein-tyrosine phosphatase 1 (PTPMT1, Q8WUK0); Cardiolipin synthase (CRLS1, Q9UJA2); Glycerol-3-phosphate acyltransferase

## Genes in the diagram
GPAM

## Metabolites
Coenzyme A; Cytidine monophosphate; Cytidine triphosphate; Dihydroxyacetone phosphate; Eicosatrienoyl-CoA; Glycerol 3-phosphate; Hydrogen Ion; Linoleoyl-CoA; LysoPA(18:2(9Z,12Z)/0:0); NAD; NADH; PG(16:0/16:0); Phosphate; Pyrophosphate; Water

## References
PMID 16678169, PMID 21173190, PMID 22409430, PMID 18238778